Biosynthesis of cofactors - Catenovulum adriaticum
KEGG pathway catt01240
Organism: Catenovulum adriaticum (Prokaryotes > Bacteria > other Gammaproteobacteria > Catenovulum)
Derived from the reference map by orthology, which does not show that the pathway is active here.
Class: Pathway map

## Tetrahydrofolate biosynthesis, GTP => THF (module M00126, complete in this genome)
1. GTP => Formamidopyrimidine nucleoside triphosphate. GTP + H2O <=> Formamidopyrimidine nucleoside triphosphate (R00428, EC 3.5.4.16). Catalysed by GTP cyclohydrolase IA: folE (OLW01_05445); GTP cyclohydrolase IB: folE2 (OLW01_02670).
2. Formamidopyrimidine nucleoside triphosphate => 2,5-Diaminopyrimidine nucleoside triphosphate. Formamidopyrimidine nucleoside triphosphate + H2O <=> 2,5-Diaminopyrimidine nucleoside triphosphate + Formate (R05046, EC 3.5.4.16). Catalysed by GTP cyclohydrolase IA: folE; GTP cyclohydrolase IB: folE2.
3. 2,5-Diaminopyrimidine nucleoside triphosphate <=> 2,5-Diamino-6-(5'-triphosphoryl-3',4'-trihydroxy-2'-oxopentyl)-amino-4-oxopyrimidine (R05048, EC 3.5.4.16). Catalysed by GTP cyclohydrolase IA: folE; GTP cyclohydrolase IB: folE2.
4. 2,5-Diamino-6-(5'-triphosphoryl-3',4'-trihydroxy-2'-oxopentyl)-amino-4-oxopyrimidine => 7,8-Dihydroneopterin 3'-triphosphate. 7,8-Dihydroneopterin 3'-triphosphate + H2O <=> 2,5-Diamino-6-(5'-triphosphoryl-3',4'-trihydroxy-2'-oxopentyl)-amino-4-oxopyrimidine (R04639, EC 3.5.4.16). Catalysed by GTP cyclohydrolase IA: folE; GTP cyclohydrolase IB: folE2.
5. 7,8-Dihydroneopterin 3'-triphosphate => Dihydroneopterin phosphate. Reaction R04638. No gene is listed for this step.
6. Dihydroneopterin phosphate => 7,8-Dihydroneopterin. Reaction R04621. No gene is listed for this step.
* Alternative to steps 5-6: 7,8-Dihydroneopterin 3'-triphosphate => 7,8-Dihydroneopterin. 7,8-Dihydroneopterin 3'-triphosphate + 3 H2O <=> 7,8-Dihydroneopterin + 3 Orthophosphate (R04620, EC 3.1.3.1). Catalysed by alkaline phosphatase: OLW01_00395, OLW01_00400, OLW01_04770.
7. 7,8-Dihydroneopterin => 6-(Hydroxymethyl)-7,8-dihydropterin. 7,8-Dihydroneopterin <=> Glycolaldehyde + 6-(Hydroxymethyl)-7,8-dihydropterin (R03504, EC 4.1.2.25). Catalysed by 7,8-dihydroneopterin aldolase/epimerase/oxygenase: folB (OLW01_03810).
8. 6-(Hydroxymethyl)-7,8-dihydropterin => 6-Hydroxymethyl-7,8-dihydropterin diphosphate. ATP + 6-(Hydroxymethyl)-7,8-dihydropterin <=> AMP + 6-Hydroxymethyl-7,8-dihydropterin diphosphate (R03503, EC 2.7.6.3). Catalysed by 2-amino-4-hydroxy-6-hydroxymethyldihydropteridine diphosphokinase: folK (OLW01_01705), folK (OLW01_03815).
9. From the product of step 7: 6-(Hydroxymethyl)-7,8-dihydropterin => Dihydropteroate. 6-(Hydroxymethyl)-7,8-dihydropterin + 4-Aminobenzoate <=> Dihydropteroate + H2O (R03066, EC 2.5.1.15). Catalysed by dihydropteroate synthase: folP (OLW01_03200).
10. From the product of step 8: 6-Hydroxymethyl-7,8-dihydropterin diphosphate => Dihydropteroate. 6-Hydroxymethyl-7,8-dihydropterin diphosphate + 4-Aminobenzoate <=> Diphosphate + Dihydropteroate (R03067, EC 2.5.1.15). Catalysed by dihydropteroate synthase: folP.
11. Dihydropteroate => Dihydrofolate. ATP + Dihydropteroate + L-Glutamate <=> ADP + Orthophosphate + Dihydrofolate (R02237, EC 6.3.2.12, 6.3.2.17). Catalysed by dihydrofolate synthase / folylpolyglutamate synthase: folC (OLW01_08350).
12. Dihydrofolate <=> Tetrahydrofolate. Tetrahydrofolate + NAD+ <=> Dihydrofolate + NADH + H+ (R00936, EC 1.5.1.3). Catalysed by dihydrofolate reductase: folA (OLW01_12035). Alternatively: Tetrahydrofolate + NADP+ <=> Dihydrofolate + NADPH + H+ (R00939, EC 1.5.1.3). Catalysed by dihydrofolate reductase: folA.

## Pyridoxal phosphate biosynthesis, erythrose-4P => pyridoxal-P (module M00124, complete in this genome)
1. D-Erythrose 4-phosphate <=> 4-Phospho-D-erythronate. D-Erythrose 4-phosphate + NAD+ + H2O <=> 4-Phospho-D-erythronate + NADH + H+ (R01825, EC 1.2.1.72). Catalysed by D-erythrose 4-phosphate dehydrogenase: epd (OLW01_16930).
2. 4-Phospho-D-erythronate <=> 2-Oxo-3-hydroxy-4-phosphobutanoate. 4-Phospho-D-erythronate + NAD+ <=> 2-Oxo-3-hydroxy-4-phosphobutanoate + NADH + H+ (R04210, EC 1.1.1.290). Catalysed by erythronate-4-phosphate dehydrogenase: OLW01_08750.
3. 2-Oxo-3-hydroxy-4-phosphobutanoate <=> O-Phospho-4-hydroxy-L-threonine. O-Phospho-4-hydroxy-L-threonine + 2-Oxoglutarate <=> 2-Oxo-3-hydroxy-4-phosphobutanoate + L-Glutamate (R05085, EC 2.6.1.52). Catalysed by phosphoserine aminotransferase: OLW01_05125, serC (OLW01_06415).
4. O-Phospho-4-hydroxy-L-threonine => 2-Amino-3-oxo-4-phosphonooxybutyrate. O-Phospho-4-hydroxy-L-threonine + NAD+ <=> 2-Amino-3-oxo-4-phosphonooxybutyrate + NADH + H+ (R05681, EC 1.1.1.262). Catalysed by 4-hydroxythreonine-4-phosphate dehydrogenase: pdxA (OLW01_00750).
5. 2-Amino-3-oxo-4-phosphonooxybutyrate => 3-Amino-2-oxopropyl phosphate. 2-Amino-3-oxo-4-phosphonooxybutyrate <=> 3-Amino-2-oxopropyl phosphate + CO2 (R07406, EC 1.1.1.262). Catalysed by 4-hydroxythreonine-4-phosphate dehydrogenase: pdxA.
6. 3-Amino-2-oxopropyl phosphate => Pyridoxine phosphate. 3-Amino-2-oxopropyl phosphate + 1-Deoxy-D-xylulose 5-phosphate <=> Pyridoxine phosphate + Orthophosphate + 2 H2O (R05838, EC 2.6.99.2). Catalysed by pyridoxine 5-phosphate synthase: pdxJ (OLW01_16910).
7. Pyridoxine phosphate => Pyridoxal phosphate. Pyridoxine phosphate + Oxygen <=> Hydrogen peroxide + Pyridoxal phosphate (R00278, EC 1.4.3.5). Catalysed by pyridoxamine 5'-phosphate oxidase: pdxH (OLW01_04505).

## Pyrimidine ribonucleotide biosynthesis, UMP => UDP/UTP,CDP/CTP (module M00052, complete in this genome)
1. UMP <=> UDP. ATP + UMP <=> ADP + UDP (R00158, EC 2.7.4.22). Catalysed by uridylate kinase: pyrH (OLW01_16545).
2. UDP <=> UTP. ATP + UDP <=> ADP + UTP (R00156, EC 2.7.4.6). Catalysed by nucleoside-diphosphate kinase: ndk (OLW01_07400).
3. UTP => CTP. ATP + UTP + Ammonia <=> ADP + Orthophosphate + CTP (R00571, EC 6.3.4.2). Catalysed by CTP synthase: OLW01_04995. Alternatively: ATP + UTP + L-Glutamine + H2O <=> ADP + Orthophosphate + CTP + L-Glutamate (R00573, EC 6.3.4.2). Catalysed by CTP synthase: OLW01_04995.
4. CTP <=> CDP. ATP + CDP <=> ADP + CTP (R00570, EC 2.7.4.6). Catalysed by nucleoside-diphosphate kinase: ndk.

## NAD biosynthesis, aspartate => quinolinate => NAD (module M00115, complete in this genome)
1. L-Aspartate => Iminoaspartate. L-Aspartate + Oxygen <=> Iminoaspartate + Hydrogen peroxide (R00481, EC 1.4.3.16). Catalysed by L-aspartate oxidase: nadB (OLW01_16850).
2. Iminoaspartate => Quinolinate. Quinolinate + 2 H2O + Orthophosphate <=> Iminoaspartate + Glycerone phosphate (R04292, EC 2.5.1.72). Catalysed by quinolinate synthase: nadA (OLW01_10740).
3. Quinolinate => Nicotinate D-ribonucleotide. Nicotinate D-ribonucleotide + Diphosphate + CO2 <=> Quinolinate + 5-Phospho-alpha-D-ribose 1-diphosphate (R03348, EC 2.4.2.19). Catalysed by nicotinate-nucleotide pyrophosphorylase (carboxylating): nadC (OLW01_09840).
4. Nicotinate D-ribonucleotide => Deamino-NAD+. ATP + Nicotinate D-ribonucleotide <=> Diphosphate + Deamino-NAD+ (R03005, EC 2.7.7.18). Catalysed by nicotinate-nucleotide adenylyltransferase: nadD (OLW01_02030).
5. Deamino-NAD+ => NAD+. ATP + Deamino-NAD+ + L-Glutamine + H2O <=> AMP + Diphosphate + NAD+ + L-Glutamate (R00257, EC 6.3.5.1). Catalysed by NAD+ synthase (glutamine-hydrolysing): OLW01_10060.

## Biotin biosynthesis, pimeloyl-ACP/CoA => biotin (module M00123, complete in this genome)
1. Pimeloyl-[acyl-carrier protein] => 8-Amino-7-oxononanoate. Pimeloyl-[acyl-carrier protein] + L-Alanine <=> 8-Amino-7-oxononanoate + Acyl-carrier protein + CO2 (R10124, EC 2.3.1.47). Catalysed by 8-amino-7-oxononanoate synthase: bioF (OLW01_06280).
2. New starting compound: Pimeloyl-CoA => 8-Amino-7-oxononanoate. Pimeloyl-CoA + L-Alanine <=> 8-Amino-7-oxononanoate + CoA + CO2 (R03210, EC 2.3.1.47). Catalysed by 8-amino-7-oxononanoate synthase: bioF.
3. 8-Amino-7-oxononanoate => 7,8-Diaminononanoate. S-Adenosyl-L-methionine + 8-Amino-7-oxononanoate <=> S-Adenosyl-4-methylthio-2-oxobutanoate + 7,8-Diaminononanoate (R03231, EC 2.6.1.62). Catalysed by adenosylmethionine---8-amino-7-oxononanoate aminotransferase: bioA (OLW01_06270).
4. 7,8-Diaminononanoate => Dethiobiotin. ATP + 7,8-Diaminononanoate + CO2 <=> ADP + Orthophosphate + Dethiobiotin (R03182, EC 6.3.3.3). Catalysed by dethiobiotin synthetase: bioD (OLW01_06290).
5. Dethiobiotin => Biotin. Dethiobiotin + Sulfur donor + 2 S-Adenosyl-L-methionine + 2 e- + 2 H+ <=> Biotin + 2 L-Methionine + 2 5'-Deoxyadenosine (R01078, EC 2.8.1.6). Catalysed by biotin synthase: bioB (OLW01_06275).

## Molybdenum cofactor biosynthesis, GTP => molybdenum cofactor (module M00880, complete in this genome)
1. GTP => (8S)-3',8-Cyclo-7,8-dihydroguanosine 5'-triphosphate. GTP + S-Adenosyl-L-methionine + Reduced acceptor <=> (8S)-3',8-Cyclo-7,8-dihydroguanosine 5'-triphosphate + 5'-Deoxyadenosine + L-Methionine + Acceptor (R09394, EC 4.1.99.22). Catalysed by GTP 3',8-cyclase: moaA (OLW01_11700).
2. (8S)-3',8-Cyclo-7,8-dihydroguanosine 5'-triphosphate => Precursor Z. (8S)-3',8-Cyclo-7,8-dihydroguanosine 5'-triphosphate + H2O <=> Precursor Z + Diphosphate (R11372, EC 4.6.1.17). Catalysed by cyclic pyranopterin monophosphate synthase: moaC (OLW01_11685).
3. Precursor Z => Molybdopterin. Precursor Z + 2 Thiocarboxy-[sulfur-carrier protein] <=> Molybdopterin + 2 Sulfur-carrier protein (R09395, EC 2.8.1.12). Catalysed by molybdopterin synthase catalytic subunit: moaE (OLW01_12860).
4. Molybdopterin => Adenylated molybdopterin. ATP + Molybdopterin <=> Diphosphate + Adenylated molybdopterin (R09726, EC 2.7.7.75). Catalysed by molybdopterin adenylyltransferase: moaB (OLW01_11690).
5. Adenylated molybdopterin => Molybdoenzyme molybdenum cofactor. Adenylated molybdopterin + Molybdate <=> Molybdoenzyme molybdenum cofactor + AMP + H2O (R09735, EC 2.10.1.1). Catalysed by molybdopterin molybdotransferase: OLW01_09465.

## Adenine ribonucleotide biosynthesis, IMP => ADP,ATP (module M00049, complete in this genome)
1. IMP => N6-(1,2-Dicarboxyethyl)-AMP. GTP + IMP + L-Aspartate <=> GDP + Orthophosphate + N6-(1,2-Dicarboxyethyl)-AMP (R01135, EC 6.3.4.4). Catalysed by adenylosuccinate synthase: OLW01_12320.
2. N6-(1,2-Dicarboxyethyl)-AMP => AMP. N6-(1,2-Dicarboxyethyl)-AMP <=> Fumarate + AMP (R01083, EC 4.3.2.2). Catalysed by adenylosuccinate lyase: purB (OLW01_06810).
3. AMP => ADP. ATP + AMP <=> 2 ADP (R00127, EC 2.7.4.3). Catalysed by adenylate kinase: adk (OLW01_04470).
4. ADP => ATP. ATP + NDP <=> ADP + Nucleoside triphosphate (R00331, EC 2.7.4.6). Catalysed by nucleoside-diphosphate kinase: ndk.

## Lipoic acid biosynthesis, plants and bacteria, octanoyl-ACP => dihydrolipoyl-E2/H (module M00881, complete in this genome)
1. Octanoyl-[acp] => [Lipoyl-carrier protein E2]-N6-octanoyl-L-lysine. Octanoyl-[acp] + Lipoyl-carrier protein E2 <=> [Lipoyl-carrier protein E2]-N6-octanoyl-L-lysine + Acyl-carrier protein (R12427, EC 2.3.1.181). Catalysed by lipoyl(octanoyl) transferase: lipB (OLW01_02070).
2. [Lipoyl-carrier protein E2]-N6-octanoyl-L-lysine => Enzyme N6-(dihydrolipoyl)lysine. [Lipoyl-carrier protein E2]-N6-octanoyl-L-lysine + [Fe-S] cluster scaffold protein carrying a [4Fe-4S]2+ cluster + 2 S-Adenosyl-L-methionine + 2 Reduced [2Fe-2S] ferredoxin + 8 H+ <=> Enzyme N6-(dihydrolipoyl)lysine + [Fe-S] cluster scaffold protein + 2 Hydrogen sulfide + 4 Fe2+ + 2 L-Methionine + 2 5'-Deoxyadenosine + 2 Oxidized [2Fe-2S] ferredoxin (R12423, EC 2.8.1.8). Catalysed by lipoyl synthase: lipA (OLW01_02075).
3. From the substrate of step 1: Octanoyl-[acp] => [Glycine cleavage system H]-N6-octanoyl-L-lysine. Octanoyl-[acp] + Glycine cleavage system H <=> [Glycine cleavage system H]-N6-octanoyl-L-lysine + Acyl-carrier protein (R12428, EC 2.3.1.181). Catalysed by lipoyl(octanoyl) transferase: lipB.
4. [Glycine cleavage system H]-N6-octanoyl-L-lysine => Dihydrolipoylprotein. [Glycine cleavage system H]-N6-octanoyl-L-lysine + [Fe-S] cluster scaffold protein carrying a [4Fe-4S]2+ cluster + 2 S-Adenosyl-L-methionine + 2 Reduced [2Fe-2S] ferredoxin + 8 H+ <=> Dihydrolipoylprotein + [Fe-S] cluster scaffold protein + 2 Hydrogen sulfide + 4 Fe2+ + 2 L-Methionine + 2 5'-Deoxyadenosine + 2 Oxidized [2Fe-2S] ferredoxin (R12424, EC 2.8.1.8). Catalysed by lipoyl synthase: lipA.

## Glutathione biosynthesis, glutamate => glutathione (module M00118, complete in this genome)
1. L-Glutamate => gamma-L-Glutamyl-L-cysteine. ATP + L-Glutamate + L-Cysteine <=> ADP + Orthophosphate + gamma-L-Glutamyl-L-cysteine (R00894, EC 6.3.2.2). Catalysed by glutamate---cysteine ligase: gshA (OLW01_09140).
2. gamma-L-Glutamyl-L-cysteine => Glutathione. ATP + gamma-L-Glutamyl-L-cysteine + Glycine <=> ADP + Orthophosphate + Glutathione (R00497, EC 6.3.2.3). Catalysed by glutathione synthase: gshB (OLW01_07255).

## Heme biosynthesis, plants and bacteria, glutamate => heme (module M00121, partly present)
1. L-Glutamate => L-Glutamyl-tRNA(Glu). tRNA(Glu) + L-Glutamate + ATP <=> L-Glutamyl-tRNA(Glu) + Diphosphate + AMP (R05578, EC 6.1.1.17). Catalysed by glutamyl-tRNA synthetase: gltX (OLW01_10310).
2. L-Glutamyl-tRNA(Glu) => (S)-4-Amino-5-oxopentanoate. L-Glutamyl-tRNA(Glu) + NADPH + H+ <=> (S)-4-Amino-5-oxopentanoate + tRNA(Glu) + NADP+ (R04109, EC 1.2.1.70). Catalysed by glutamyl-tRNA reductase: hemA (OLW01_05885).
3. (S)-4-Amino-5-oxopentanoate => 5-Aminolevulinate. 5-Aminolevulinate <=> (S)-4-Amino-5-oxopentanoate (R02272, EC 5.4.3.8). Catalysed by glutamate-1-semialdehyde 2,1-aminomutase: hemL (OLW01_12075).
4. 5-Aminolevulinate => Porphobilinogen. 2 5-Aminolevulinate <=> Porphobilinogen + 2 H2O (R00036, EC 4.2.1.24). Catalysed by porphobilinogen synthase: hemB (OLW01_02590).
5. Porphobilinogen => Hydroxymethylbilane. 4 Porphobilinogen + H2O <=> Hydroxymethylbilane + 4 Ammonia (R00084, EC 2.5.1.61). Catalysed by hydroxymethylbilane synthase: hemC (OLW01_00805).
6. Hydroxymethylbilane => Uroporphyrinogen III. Reaction R03165. No gene is listed for this step.
7. Uroporphyrinogen III => Coproporphyrinogen III. Uroporphyrinogen III <=> Coproporphyrinogen III + 4 CO2 (R03197, EC 4.1.1.37). Catalysed by uroporphyrinogen decarboxylase: hemE (OLW01_12555).
8. Coproporphyrinogen III => Protoporphyrinogen IX. Coproporphyrinogen III + Oxygen <=> Protoporphyrinogen IX + 2 CO2 + 2 H2O (R03220, EC 1.3.3.3). Catalysed by coproporphyrinogen III oxidase: hemF (OLW01_00325).
9. Protoporphyrinogen IX => Protoporphyrin. Protoporphyrinogen IX + 3 Acceptor <=> Protoporphyrin + 3 Reduced acceptor (R12605, EC 1.3.99.-). Catalysed by protoporphyrinogen IX oxidase: OLW01_12065.
10. Protoporphyrin => Heme. Protoporphyrin + Fe2+ <=> Heme + 2 H+ (R00310, EC 4.98.1.1). Catalysed by protoporphyrin/coproporphyrin ferrochelatase: hemH (OLW01_13970).

## Riboflavin biosynthesis, plants and bacteria, GTP => riboflavin/FMN/FAD (module M00125, partly present)
1. GTP => 2,5-Diamino-6-(5-phospho-D-ribosylamino)pyrimidin-4(3H)-one. GTP + 4 H2O <=> Formate + 2,5-Diamino-6-(5-phospho-D-ribosylamino)pyrimidin-4(3H)-one + 2 Orthophosphate (R00425, EC 3.5.4.25). Catalysed by 3,4-dihydroxy 2-butanone 4-phosphate synthase / GTP cyclohydrolase II: ribBA (OLW01_06120).
2. 2,5-Diamino-6-(5-phospho-D-ribosylamino)pyrimidin-4(3H)-one => 5-Amino-6-(5'-phosphoribosylamino)uracil. 2,5-Diamino-6-(5-phospho-D-ribosylamino)pyrimidin-4(3H)-one + H2O <=> 5-Amino-6-(5'-phosphoribosylamino)uracil + Ammonia (R03459, EC 3.5.4.26). Catalysed by diaminohydroxyphosphoribosylaminopyrimidine deaminase / 5-amino-6-(5-phosphoribosylamino)uracil reductase: ribD (OLW01_06110).
3. 5-Amino-6-(5'-phosphoribosylamino)uracil => 5-Amino-6-(5'-phospho-D-ribitylamino)uracil. 5-Amino-6-(5'-phospho-D-ribitylamino)uracil + NADP+ <=> 5-Amino-6-(5'-phosphoribosylamino)uracil + NADPH + H+ (R03458, EC 1.1.1.193). Catalysed by diaminohydroxyphosphoribosylaminopyrimidine deaminase / 5-amino-6-(5-phosphoribosylamino)uracil reductase: ribD.
4. 5-Amino-6-(5'-phospho-D-ribitylamino)uracil => 5-Amino-6-(1-D-ribitylamino)uracil. Reaction R07280. No gene is listed for this step.
5. New starting compound: D-Ribulose 5-phosphate => L-3,4-Dihydroxybutan-2-one 4-phosphate. D-Ribulose 5-phosphate <=> L-3,4-Dihydroxybutan-2-one 4-phosphate + Formate (R07281, EC 4.1.99.12). Catalysed by 3,4-dihydroxy 2-butanone 4-phosphate synthase / GTP cyclohydrolase II: ribBA.
6. 5-Amino-6-(1-D-ribitylamino)uracil + L-3,4-Dihydroxybutan-2-one 4-phosphate => 6,7-Dimethyl-8-(D-ribityl)lumazine. 5-Amino-6-(1-D-ribitylamino)uracil + L-3,4-Dihydroxybutan-2-one 4-phosphate <=> 6,7-Dimethyl-8-(D-ribityl)lumazine + 2 H2O + Orthophosphate (R04457, EC 2.5.1.78). Catalysed by 6,7-dimethyl-8-ribityllumazine synthase: ribE (OLW01_06125).
7. 6,7-Dimethyl-8-(D-ribityl)lumazine => Riboflavin. 2 6,7-Dimethyl-8-(D-ribityl)lumazine <=> Riboflavin + 5-Amino-6-(1-D-ribitylamino)uracil (R00066, EC 2.5.1.9). Catalysed by riboflavin synthase: OLW01_06115.
8. Riboflavin => FMN. ATP + Riboflavin <=> ADP + FMN (R00549, EC 2.7.1.26). Catalysed by riboflavin kinase / FMN adenylyltransferase: ribF (OLW01_10405).
9. FMN => FAD. ATP + FMN <=> Diphosphate + FAD (R00161, EC 2.7.7.2). Catalysed by riboflavin kinase / FMN adenylyltransferase: ribF.

## Cobalamin biosynthesis, cobyrinate a,c-diamide => cobalamin (module M00122, partly present)
1. Cob(II)yrinate a,c diamide => Adenosyl cobyrinate a,c diamide. 2 ATP + 2 Cob(II)yrinate a,c diamide + [Reduced NADPH---hemoprotein reductase] <=> 2 Triphosphate + 2 Adenosyl cobyrinate a,c diamide + [Oxidized NADPH---hemoprotein reductase] (R12184, EC 2.5.1.17). Catalysed by cob(I)alamin adenosyltransferase: cobO (OLW01_07090).
2. Adenosyl cobyrinate a,c diamide => Adenosyl cobyrinate hexaamide. Adenosyl cobyrinate a,c diamide + 4 L-Glutamine + 4 ATP + 4 H2O <=> Adenosyl cobyrinate hexaamide + 4 L-Glutamate + 4 Orthophosphate + 4 ADP (R05225, EC 6.3.5.10). Catalysed by adenosylcobyric acid synthase: OLW01_07095.
3. Adenosyl cobyrinate hexaamide => Adenosyl cobinamide. Reaction R07302. No gene is listed for this step.
4. Adenosyl cobinamide => Adenosyl cobinamide phosphate. Adenosyl cobinamide + ATP <=> Adenosyl cobinamide phosphate + ADP (R05221, EC 2.7.1.156). Catalysed by adenosylcobinamide kinase / adenosylcobinamide-phosphate guanylyltransferase: cobU (OLW01_07105). Alternatively: Adenosyl cobinamide + GTP <=> Adenosyl cobinamide phosphate + GDP (R06558, EC 2.7.1.156). Catalysed by adenosylcobinamide kinase / adenosylcobinamide-phosphate guanylyltransferase: cobU.
5. Adenosyl cobinamide phosphate => Adenosine-GDP-cobinamide. Adenosyl cobinamide phosphate + GTP <=> Adenosine-GDP-cobinamide + Diphosphate (R05222, EC 2.7.7.62). Catalysed by adenosylcobinamide kinase / adenosylcobinamide-phosphate guanylyltransferase: cobU.
6. New starting compound: Dimethylbenzimidazole => N1-(5-Phospho-alpha-D-ribosyl)-5,6-dimethylbenzimidazole. Nicotinate D-ribonucleotide + Dimethylbenzimidazole <=> Nicotinate + N1-(5-Phospho-alpha-D-ribosyl)-5,6-dimethylbenzimidazole + H+ (R04148, EC 2.4.2.21). Catalysed by nicotinate-nucleotide--dimethylbenzimidazole phosphoribosyltransferase: cobT (OLW01_07115).
7. N1-(5-Phospho-alpha-D-ribosyl)-5,6-dimethylbenzimidazole => alpha-Ribazole. Reaction R04594. No gene is listed for this step.
8. Adenosine-GDP-cobinamide + alpha-Ribazole => Cobamide coenzyme. Cobamide coenzyme + GMP <=> Adenosine-GDP-cobinamide + alpha-Ribazole (R05223, EC 2.7.8.26). Catalysed by adenosylcobinamide-GDP ribazoletransferase: OLW01_07110.

## Pimeloyl-ACP biosynthesis, BioC-BioH pathway, malonyl-ACP => pimeloyl-ACP (module M00572, partly present)
1. Malonyl-[acyl-carrier protein] => Malonyl-[acp] methyl ester. Reaction R09543. No gene is listed for this step.
2. Malonyl-[acp] methyl ester => 3-Ketoglutaryl-[acp] methyl ester. Malonyl-[acp] methyl ester + Malonyl-[acyl-carrier protein] <=> 3-Ketoglutaryl-[acp] methyl ester + CO2 + Acyl-carrier protein (R10115, EC 2.3.1.179, 2.3.1.41). Catalysed by 3-oxoacyl-[acyl-carrier-protein] synthase I: fabB (OLW01_08755); 3-oxoacyl-[acyl-carrier-protein] synthase II: fabF (OLW01_04230).
3. 3-Ketoglutaryl-[acp] methyl ester => 3-Hydroxyglutaryl-[acp] methyl ester. 3-Ketoglutaryl-[acp] methyl ester + NADPH + H+ <=> 3-Hydroxyglutaryl-[acp] methyl ester + NADP+ (R10116, EC 1.1.1.100). Catalysed by 3-oxoacyl-[acyl-carrier protein] reductase: fabG (OLW01_04220).
4. 3-Hydroxyglutaryl-[acp] methyl ester => Enoylglutaryl-[acp] methyl ester. 3-Hydroxyglutaryl-[acp] methyl ester <=> Enoylglutaryl-[acp] methyl ester + H2O (R10117, EC 4.2.1.59). Catalysed by 3-hydroxyacyl-[acyl-carrier-protein] dehydratase: fabZ (OLW01_16590).
5. Enoylglutaryl-[acp] methyl ester => Glutaryl-[acp] methyl ester. Reaction R10118. No gene is listed for this step.
6. Glutaryl-[acp] methyl ester => 3-Ketopimeloyl-[acp] methyl ester. Glutaryl-[acp] methyl ester + Malonyl-[acyl-carrier protein] <=> 3-Ketopimeloyl-[acp] methyl ester + CO2 + Acyl-carrier protein (R10119, EC 2.3.1.179, 2.3.1.41). Catalysed by 3-oxoacyl-[acyl-carrier-protein] synthase I: fabB; 3-oxoacyl-[acyl-carrier-protein] synthase II: fabF.
7. 3-Ketopimeloyl-[acp] methyl ester => 3-Hydroxypimeloyl-[acp] methyl ester. 3-Ketopimeloyl-[acp] methyl ester + NADPH + H+ <=> 3-Hydroxypimeloyl-[acp] methyl ester + NADP+ (R10120, EC 1.1.1.100). Catalysed by 3-oxoacyl-[acyl-carrier protein] reductase: fabG.
8. 3-Hydroxypimeloyl-[acp] methyl ester => Enoylpimeloyl-[acp] methyl ester. 3-Hydroxypimeloyl-[acp] methyl ester <=> Enoylpimeloyl-[acp] methyl ester + H2O (R10121, EC 4.2.1.59). Catalysed by 3-hydroxyacyl-[acyl-carrier-protein] dehydratase: fabZ.
9. Enoylpimeloyl-[acp] methyl ester => Pimeloyl-[acyl-carrier protein] methyl ester. Reaction R10122. No gene is listed for this step.
10. Pimeloyl-[acyl-carrier protein] methyl ester => Pimeloyl-[acyl-carrier protein]. Pimeloyl-[acyl-carrier protein] methyl ester + H2O <=> Pimeloyl-[acyl-carrier protein] + Methanol (R09725, EC 3.1.1.85). Catalysed by pimeloyl-[acyl-carrier protein] methyl ester esterase: bioH (OLW01_12835).

## Siroheme biosynthesis, glutamyl-tRNA => siroheme (module M00846, partly present)
1. L-Glutamyl-tRNA(Glu) => (S)-4-Amino-5-oxopentanoate. Reaction R04109 (hemA), as in step 2 of module M00121.
2. (S)-4-Amino-5-oxopentanoate => 5-Aminolevulinate. Reaction R02272 (hemL), as in step 3 of module M00121.
3. 5-Aminolevulinate => Porphobilinogen. Reaction R00036 (hemB), as in step 4 of module M00121.
4. Porphobilinogen => Hydroxymethylbilane. Reaction R00084 (hemC), as in step 5 of module M00121.
5. Hydroxymethylbilane => Uroporphyrinogen III. Reaction R03165. No gene is listed for this step.
6. Uroporphyrinogen III => Precorrin 2. 2 S-Adenosyl-L-methionine + Uroporphyrinogen III <=> 2 S-Adenosyl-L-homocysteine + Precorrin 2 (R03194, EC 2.1.1.107). Catalysed by uroporphyrin-III C-methyltransferase / precorrin-2 dehydrogenase / sirohydrochlorin ferrochelatase: cysG (OLW01_08515); uroporphyrin-III C-methyltransferase: cobA (OLW01_17365).
7. Precorrin 2 => Sirohydrochlorin. Precorrin 2 + NAD+ <=> Sirohydrochlorin + NADH + H+ (R03947, EC 1.3.1.76). Catalysed by uroporphyrin-III C-methyltransferase / precorrin-2 dehydrogenase / sirohydrochlorin ferrochelatase: cysG.
8. Sirohydrochlorin => Siroheme. Siroheme + 2 H+ <=> Fe2+ + Sirohydrochlorin (R02864, EC 4.99.1.4). Catalysed by uroporphyrin-III C-methyltransferase / precorrin-2 dehydrogenase / sirohydrochlorin ferrochelatase: cysG.

## Thiamine biosynthesis, prokaryotes, AIR (+ DXP/glycine) => TMP/TPP (module M00895, partly present)
1. Sulfur-carrier protein => Adenylyl-[sulfur-carrier protein]. Reaction R07459. No gene is listed for this step.
2. Adenylyl-[sulfur-carrier protein] => Thiocarboxy-[sulfur-carrier protein]. [Enzyme]-S-sulfanylcysteine + Adenylyl-[sulfur-carrier protein] + Reduced acceptor <=> AMP + Thiocarboxy-[sulfur-carrier protein] + [Enzyme]-cysteine + Acceptor (R07461, EC 2.8.1.4). Catalysed by tRNA uracil 4-sulfurtransferase: thiI (OLW01_05745).
3. New starting compound: Glycine => Iminoglycine. Glycine + Oxygen <=> Iminoglycine + Hydrogen peroxide (R07463, EC 1.4.3.19). Catalysed by glycine oxidase: thiO (OLW01_09115).
4. 1-Deoxy-D-xylulose 5-phosphate + Iminoglycine + Thiocarboxy-[sulfur-carrier protein] => 2-[(2R,5Z)-2-Carboxy-4-methylthiazol-5(2H)-ylidene]ethyl phosphate. 1-Deoxy-D-xylulose 5-phosphate + Iminoglycine + Thiocarboxy-[sulfur-carrier protein] <=> 2-[(2R,5Z)-2-Carboxy-4-methylthiazol-5(2H)-ylidene]ethyl phosphate + Sulfur-carrier protein + 2 H2O (R10247, EC 2.8.1.10). Catalysed by thiazole synthase: OLW01_09105.
5. 2-[(2R,5Z)-2-Carboxy-4-methylthiazol-5(2H)-ylidene]ethyl phosphate => 2-(2-Carboxy-4-methylthiazol-5-yl)ethyl phosphate. Reaction R09977. No gene is listed for this step.
6. New starting compound: Aminoimidazole ribotide => 4-Amino-2-methyl-5-(phosphooxymethyl)pyrimidine. Aminoimidazole ribotide + S-Adenosyl-L-methionine <=> 4-Amino-2-methyl-5-(phosphooxymethyl)pyrimidine + 5'-Deoxyadenosine + L-Methionine + Formate + CO (R03472, EC 4.1.99.17). Catalysed by phosphomethylpyrimidine synthase: thiC (OLW01_09120).
7. 4-Amino-2-methyl-5-(phosphooxymethyl)pyrimidine => 4-Amino-5-hydroxymethyl-2-methylpyrimidine diphosphate. ATP + 4-Amino-2-methyl-5-(phosphooxymethyl)pyrimidine <=> ADP + 4-Amino-5-hydroxymethyl-2-methylpyrimidine diphosphate (R04509, EC 2.7.4.7). Catalysed by hydroxymethylpyrimidine kinase / phosphomethylpyrimidine kinase / thiamine-phosphate diphosphorylase: thiE (OLW01_09100).
8. 4-Amino-5-hydroxymethyl-2-methylpyrimidine diphosphate + 2-(2-Carboxy-4-methylthiazol-5-yl)ethyl phosphate => Thiamin monophosphate. 4-Amino-5-hydroxymethyl-2-methylpyrimidine diphosphate + 2-(2-Carboxy-4-methylthiazol-5-yl)ethyl phosphate <=> Thiamin monophosphate + Diphosphate + CO2 (R10712, EC 2.5.1.3). Catalysed by hydroxymethylpyrimidine kinase / phosphomethylpyrimidine kinase / thiamine-phosphate diphosphorylase: thiE.
9. Thiamin monophosphate => Thiamin diphosphate. ATP + Thiamin monophosphate <=> ADP + Thiamin diphosphate (R00617, EC 2.7.4.16). Catalysed by thiamine-monophosphate kinase: thiL (OLW01_06135).

## De novo pyrimidine biosynthesis, glutamine (+ PRPP) => UMP (module M00051, partly present)
1. L-Glutamine => Carbamoyl phosphate. 2 ATP + L-Glutamine + HCO3- + H2O <=> 2 ADP + Orthophosphate + L-Glutamate + Carbamoyl phosphate (R00575, EC 6.3.5.5). Catalysed by carbamoyl-phosphate synthase large subunit: carB (OLW01_03175); carbamoyl-phosphate synthase small subunit: carA (OLW01_03170).
2. Carbamoyl phosphate => N-Carbamoyl-L-aspartate. Carbamoyl phosphate + L-Aspartate <=> Orthophosphate + N-Carbamoyl-L-aspartate (R01397, EC 2.1.3.2). Catalysed by aspartate carbamoyltransferase catalytic subunit: OLW01_12070.
3. N-Carbamoyl-L-aspartate => (S)-Dihydroorotate. (S)-Dihydroorotate + H2O <=> N-Carbamoyl-L-aspartate (R01993, EC 3.5.2.3). Catalysed by dihydroorotase: pyrC (OLW01_12630).
4. (S)-Dihydroorotate => Orotate. (S)-Dihydroorotate + Quinone <=> Orotate + Hydroquinone (R01868, EC 1.3.5.2). Catalysed by dihydroorotate dehydrogenase: pyrD (OLW01_07710).
5. Orotate + 5-Phospho-alpha-D-ribose 1-diphosphate => Orotidine 5'-phosphate. Orotidine 5'-phosphate + Diphosphate <=> Orotate + 5-Phospho-alpha-D-ribose 1-diphosphate (R01870, EC 2.4.2.10). Catalysed by orotate phosphoribosyltransferase: pyrE (OLW01_12850).
6. Orotidine 5'-phosphate => UMP. Orotidine 5'-phosphate <=> UMP + CO2 (R00965, EC 4.1.1.23). Catalysed by orotidine-5'-phosphate decarboxylase: pyrF (OLW01_06445).

## Ubiquinone biosynthesis, prokaryotes, chorismate (+ polyprenyl-PP) => ubiquinol (module M00117, partly present)
1. Chorismate <=> 4-Hydroxybenzoate. Reaction R01302. No gene is listed for this step.
2. 4-Hydroxybenzoate + all-trans-Polyprenyl diphosphate => 4-Hydroxy-3-polyprenylbenzoate. all-trans-Polyprenyl diphosphate + 4-Hydroxybenzoate <=> 4-Hydroxy-3-polyprenylbenzoate + Diphosphate (R05000, EC 2.5.1.39). Catalysed by 4-hydroxybenzoate polyprenyltransferase: ubiA (OLW01_11740).
3. 4-Hydroxy-3-polyprenylbenzoate => 2-Polyprenylphenol. 2-Polyprenylphenol + CO2 <=> 4-Hydroxy-3-polyprenylbenzoate (R04985, EC 4.1.1.98). Catalysed by 4-hydroxy-3-polyprenylbenzoate decarboxylase: ubiD (OLW01_00055); flavin prenyltransferase: OLW01_04555.
4. 2-Polyprenylphenol => 2-Polyprenyl-6-hydroxyphenol. 2-Polyprenylphenol + NADPH + H+ + Oxygen <=> 2-Polyprenyl-6-hydroxyphenol + NADP+ + H2O (R08768, EC 1.14.13.240). Catalysed by 2-polyprenylphenol 6-hydroxylase: OLW01_11545.
5. 2-Polyprenyl-6-hydroxyphenol => 2-Polyprenyl-6-methoxyphenol. 2-Polyprenyl-6-hydroxyphenol + S-Adenosyl-L-methionine <=> 2-Polyprenyl-6-methoxyphenol + S-Adenosyl-L-homocysteine (R08769, EC 2.1.1.222). Catalysed by 2-polyprenyl-6-hydroxyphenyl methylase / 3-demethylubiquinone-9 3-methyltransferase: ubiG (OLW01_06405).
6. 2-Polyprenyl-6-methoxyphenol => 2-Methoxy-6-all-trans-polyprenyl-1,4-benzoquinol. Reaction R12658. No gene is listed for this step.
7. 2-Methoxy-6-all-trans-polyprenyl-1,4-benzoquinol => 5-Methoxy-2-methyl-3-(all-trans-polyprenyl)benzene-1,4-diol. S-Adenosyl-L-methionine + 2-Methoxy-6-all-trans-polyprenyl-1,4-benzoquinol <=> S-Adenosyl-L-homocysteine + 5-Methoxy-2-methyl-3-(all-trans-polyprenyl)benzene-1,4-diol (R09737, EC 2.1.1.201). Catalysed by demethylmenaquinone methyltransferase / 2-methoxy-6-polyprenyl-1,4-benzoquinol methylase: ubiE (OLW01_13575).
8. 5-Methoxy-2-methyl-3-(all-trans-polyprenyl)benzene-1,4-diol => 3-Demethylubiquinol. Reaction R12067. No gene is listed for this step.
9. 3-Demethylubiquinol => Ubiquinol. S-Adenosyl-L-methionine + 3-Demethylubiquinol <=> S-Adenosyl-L-homocysteine + Ubiquinol (R12657, EC 2.1.1.64). Catalysed by 2-polyprenyl-6-hydroxyphenyl methylase / 3-demethylubiquinone-9 3-methyltransferase: ubiG.

## C1-unit interconversion, prokaryotes (module M00140, partly present)
1. Tetrahydrofolate => 5,10-Methylenetetrahydrofolate. 5,10-Methylenetetrahydrofolate + Glycine + H2O <=> Tetrahydrofolate + L-Serine (R00945, EC 2.1.2.1). Catalysed by glycine hydroxymethyltransferase: OLW01_06100.
2. 5,10-Methylenetetrahydrofolate <=> 5,10-Methenyltetrahydrofolate. 5,10-Methylenetetrahydrofolate + NADP+ <=> 5,10-Methenyltetrahydrofolate + NADPH (R01220, EC 1.5.1.5). Catalysed by methylenetetrahydrofolate dehydrogenase (NADP+) / methenyltetrahydrofolate cyclohydrolase: folD (OLW01_11595).
3. 5,10-Methenyltetrahydrofolate <=> 10-Formyltetrahydrofolate. 5,10-Methenyltetrahydrofolate + H2O <=> 10-Formyltetrahydrofolate + H+ (R01655, EC 3.5.4.9). Catalysed by methylenetetrahydrofolate dehydrogenase (NADP+) / methenyltetrahydrofolate cyclohydrolase: folD.
4. 10-Formyltetrahydrofolate => Tetrahydrofolate. Reaction R00943. No gene is listed for this step.

## Pantothenate biosynthesis, valine/L-aspartate => pantothenate (module M00119, partly present)
1. L-Valine <=> 3-Methyl-2-oxobutanoic acid. L-Valine + 2-Oxoglutarate <=> 3-Methyl-2-oxobutanoic acid + L-Glutamate (R01214, EC 2.6.1.42). Catalysed by branched-chain amino acid aminotransferase: OLW01_13015.
2. 3-Methyl-2-oxobutanoic acid => 2-Dehydropantoate. 5,10-Methylenetetrahydrofolate + 3-Methyl-2-oxobutanoic acid + H2O <=> Tetrahydrofolate + 2-Dehydropantoate (R01226, EC 2.1.2.11). Catalysed by 3-methyl-2-oxobutanoate hydroxymethyltransferase: panB (OLW01_05905).
3. 2-Dehydropantoate => (R)-Pantoate. Reaction R02472. No gene is listed for this step.
4. New starting compound: L-Aspartate => beta-Alanine. Reaction R00489. No gene is listed for this step.
5. (R)-Pantoate + beta-Alanine => Pantothenate. ATP + (R)-Pantoate + beta-Alanine <=> AMP + Diphosphate + Pantothenate (R02473, EC 6.3.2.1). Catalysed by pantoate--beta-alanine ligase: panC (OLW01_01700).

## Further reactions
* Demethylmenaquinol => Menaquinol. Demethylmenaquinol + S-Adenosyl-L-methionine <=> Menaquinol + S-Adenosyl-L-homocysteine (R09736, EC 2.1.1.163). Catalysed by demethylmenaquinone methyltransferase / 2-methoxy-6-polyprenyl-1,4-benzoquinol methylase: ubiE.
* Coproporphyrin III => Fe-coproporphyrin III. Fe-coproporphyrin III + 2 H+ <=> Coproporphyrin III + Fe2+ (R11329, EC 4.99.1.9). Catalysed by protoporphyrin/coproporphyrin ferrochelatase: hemH.
* D-Glucose 1-phosphate => UDP-glucose. UTP + D-Glucose 1-phosphate <=> Diphosphate + UDP-glucose (R00289, EC 2.7.7.9). Catalysed by UTP--glucose-1-phosphate uridylyltransferase: galU (OLW01_01735).
* UDP-glucose => UDP-glucuronate. UDP-glucose + H2O + 2 NAD+ <=> UDP-glucuronate + 2 NADH + 2 H+ (R00286, EC 1.1.1.22). Catalysed by UDPglucose 6-dehydrogenase: OLW01_10645.
* D-4'-Phosphopantothenate => (R)-4'-Phosphopantothenoyl-L-cysteine. CTP + D-4'-Phosphopantothenate + L-Cysteine <=> CMP + Diphosphate + (R)-4'-Phosphopantothenoyl-L-cysteine (R04231, EC 6.3.2.5). Catalysed by phosphopantothenoylcysteine decarboxylase / phosphopantothenate---cysteine ligase: coaBC (OLW01_13315).
* (R)-4'-Phosphopantothenoyl-L-cysteine => Pantetheine 4'-phosphate. (R)-4'-Phosphopantothenoyl-L-cysteine <=> Pantetheine 4'-phosphate + CO2 (R03269, EC 4.1.1.36). Catalysed by phosphopantothenoylcysteine decarboxylase / phosphopantothenate---cysteine ligase: coaBC.
* Pantetheine 4'-phosphate => Dephospho-CoA. ATP + Pantetheine 4'-phosphate <=> Diphosphate + Dephospho-CoA (R03035, EC 2.7.7.3). Catalysed by pantetheine-phosphate adenylyltransferase: coaD (OLW01_12940).
* Thiamin monophosphate => Thiamine. Thiamin monophosphate + H2O <=> Thiamine + Orthophosphate (R02135, EC 3.1.3.1). Catalysed by alkaline phosphatase: OLW01_00395, OLW01_00400, OLW01_04770.
* Dephospho-CoA => CoA. ATP + Dephospho-CoA <=> ADP + CoA (R00130, EC 2.7.1.24). Catalysed by dephospho-CoA kinase: coaE (OLW01_11725).
* 8-Amino-7-(carboxyamino)nonanoate => Dethiobiotin. 8-Amino-7-(carboxyamino)nonanoate + ATP <=> Dethiobiotin + ADP + Orthophosphate (R12934, EC 6.3.3.3). Catalysed by dethiobiotin synthetase: bioD.
* Chorismate => 4-Amino-4-deoxychorismate. Chorismate + L-Glutamine <=> 4-Amino-4-deoxychorismate + L-Glutamate (R01716, EC 2.6.1.85). Catalysed by para-aminobenzoate synthetase component II: OLW01_11155; para-aminobenzoate synthetase component I: pabB (OLW01_07650).
* Phylloquinone => Phylloquinol. Phylloquinone + NADH + H+ <=> Phylloquinol + NAD+ (R03816, EC 1.6.5.2). Catalysed by NAD(P)H dehydrogenase (quinone): wrbA (OLW01_07785).
* Heme => Heme O. Heme + H2O + trans,trans-Farnesyl diphosphate <=> Heme O + Diphosphate (R07411, EC 2.5.1.141). Catalysed by heme o synthase: cyoE (OLW01_12450).
* Heme O => Heme A. Heme O + H2O + 2 Acceptor <=> Heme A + 2 Reduced acceptor (R07412, EC 1.17.99.9). Catalysed by heme a synthase: OLW01_12455.
* GTP => 7,8-Dihydroneopterin 3'-triphosphate. GTP + H2O <=> 7,8-Dihydroneopterin 3'-triphosphate + Formate (R00424, EC 3.5.4.16). Catalysed by GTP cyclohydrolase IA: folE; GTP cyclohydrolase IB: folE2.
* 4-Methyl-5-(2-phosphooxyethyl)thiazole + 4-Amino-5-hydroxymethyl-2-methylpyrimidine diphosphate => Thiamin monophosphate. 4-Amino-5-hydroxymethyl-2-methylpyrimidine diphosphate + 4-Methyl-5-(2-phosphooxyethyl)thiazole <=> Diphosphate + Thiamin monophosphate (R03223, EC 2.5.1.3). Catalysed by hydroxymethylpyrimidine kinase / phosphomethylpyrimidine kinase / thiamine-phosphate diphosphorylase: thiE.
* Menaquinone => Menaquinol. Menaquinone + H+ + NADH <=> Menaquinol + NAD+ (R02964, EC 1.6.5.2). Catalysed by NAD(P)H dehydrogenase (quinone): wrbA.
* NAD+ => NADP+. ATP + NAD+ <=> ADP + NADP+ (R00104, EC 2.7.1.23). Catalysed by NAD+ kinase: nadK (OLW01_04685).
* Dihydrofolate <=> Folate. Dihydrofolate + NAD+ <=> Folate + NADH + H+ (R02235, EC 1.5.1.3). Catalysed by dihydrofolate reductase: folA.
* Folate => Tetrahydrofolate. Tetrahydrofolate + 2 NAD+ <=> Folate + 2 NADH + 2 H+ (R00937, EC 1.5.1.3). Catalysed by dihydrofolate reductase: folA.
* Tetrahydrofolate <=> THF-L-glutamate. ATP + Tetrahydrofolate + L-Glutamate <=> ADP + Orthophosphate + THF-L-glutamate (R00942, EC 6.3.2.17). Catalysed by dihydrofolate synthase / folylpolyglutamate synthase: folC.
* Folate => Tetrahydrofolate. Tetrahydrofolate + 2 NADP+ <=> Folate + 2 NADPH + 2 H+ (R00940, EC 1.5.1.3). Catalysed by dihydrofolate reductase: folA.
* Dihydrofolate <=> Folate. Dihydrofolate + NADP+ <=> Folate + NADPH + H+ (R02236, EC 1.5.1.3). Catalysed by dihydrofolate reductase: folA.
* UDP-glucuronate <=> UDP-D-galacturonate (R01385, EC 5.1.3.6). Catalysed by UDP-glucuronate 4-epimerase: OLW01_09265, OLW01_09890.
* 4-Amino-5-hydroxymethyl-2-methylpyrimidine => 4-Amino-2-methyl-5-(phosphooxymethyl)pyrimidine. ATP + 4-Amino-5-hydroxymethyl-2-methylpyrimidine <=> ADP + 4-Amino-2-methyl-5-(phosphooxymethyl)pyrimidine (R03471, EC 2.7.1.49). Catalysed by hydroxymethylpyrimidine kinase / phosphomethylpyrimidine kinase / thiamine-phosphate diphosphorylase: thiE.
* Enzyme N6-(dihydrolipoyl)lysine <=> Enzyme N6-(lipoyl)lysine. Enzyme N6-(dihydrolipoyl)lysine + NAD+ <=> Enzyme N6-(lipoyl)lysine + NADH + H+ (R07618, EC 1.8.1.4). Catalysed by dihydrolipoyl dehydrogenase: lpdA (OLW01_11095).
* L-Methionine => S-Adenosyl-L-methionine. Orthophosphate + Diphosphate + S-Adenosyl-L-methionine <=> ATP + L-Methionine + H2O (R00177, EC 2.5.1.6). Catalysed by S-adenosylmethionine synthetase: metK (OLW01_11125).
* Cob(I)alamin => Cobamide coenzyme. ATP + Cob(I)alamin <=> Triphosphate + Cobamide coenzyme (R01492, EC 2.5.1.17). Catalysed by cob(I)alamin adenosyltransferase: cobO.
* L-Cysteine => [Enzyme]-S-sulfanylcysteine. [Enzyme]-cysteine + L-Cysteine <=> [Enzyme]-S-sulfanylcysteine + L-Alanine (R07460, EC 2.8.1.7). Catalysed by cysteine desulfurase: OLW01_07430.
* 7,8-Dihydrobiopterin => Tetrahydrobiopterin. Tetrahydrobiopterin + NADP+ <=> 7,8-Dihydrobiopterin + NADPH + H+ (R11765, EC 1.5.1.3). Catalysed by dihydrofolate reductase: folA.
* THF-polyglutamate <=> THF-polyglutamate. ATP + THF-polyglutamate(n) + L-Glutamate <=> ADP + Orthophosphate + THF-polyglutamate(n+1) (R04241, EC 6.3.2.17). Catalysed by dihydrofolate synthase / folylpolyglutamate synthase: folC.

## Modules complete in this genome
* Tetrahydrofolate biosynthesis, GTP => THF (M00126)
* Adenine ribonucleotide biosynthesis, IMP => ADP,ATP (M00049)
* Pyrimidine ribonucleotide biosynthesis, UMP => UDP/UTP,CDP/CTP (M00052)
* NAD biosynthesis, aspartate => quinolinate => NAD (M00115)
* Glutathione biosynthesis, glutamate => glutathione (M00118)
* Biotin biosynthesis, pimeloyl-ACP/CoA => biotin (M00123)
* Pyridoxal phosphate biosynthesis, erythrose-4P => pyridoxal-P (M00124)
* Lipoic acid biosynthesis, plants and bacteria, octanoyl-ACP => dihydrolipoyl-E2/H (M00881)
* Molybdenum cofactor biosynthesis, GTP => molybdenum cofactor (M00880)
